1946118.0 (lanl/friendlyNets): Valine, leucine and isoleucine biosynthesis
Organism: Blautia sp. UBA2945
10 reactions and 14 genes.
The model file names no subsystems; reactions are grouped by the subsystem or pathway that their identifiers have in BiGG, VMH, KEGG or MetaCyc, so a group may be only a fragment of its pathway.

1. acetyl-CoA:3-methyl-2-oxobutanoate C-acetyltransferase (thioester-hydrolysing, carboxymethyl-forming), EC 2.3.3.13, 4.1.3.12
   H2O + Acetyl-CoA + 3-Methyl-2-oxobutanoate => 2-Isopropylmalate + CoA + H+  (cytosol)
   Genes: WP_173776119.1

2. 2-Isopropylmalate hydro-lyase, EC 4.2.1.33
   2-Isopropylmalate <=> H2O + 2-Isopropylmaleate  (cytosol)
   Genes: ((WP_021653000.1 or WP_022426042.1) and (WP_021653001.1 or WP_021652999.1)) or WP_021653001.1 or WP_021652999.1 or WP_021653000.1 or WP_022426042.1

3. 3-Isopropylmalate hydro-lyase, EC 4.2.1.33
   3-Isopropylmalate <=> 2-Isopropylmaleate + H2O  (cytosol)
   Genes: ((WP_021653000.1 or WP_022426042.1) and (WP_021653001.1 or WP_021652999.1)) or WP_021653001.1 or WP_021652999.1 or WP_021653000.1 or WP_022426042.1

4. (R)-2,3-Dihydroxy-3-methylpentanoate:NADP+ oxidoreductase (isomerizing), EC 1.1.1.86
   2,3-Dihydroxy-3-methylvalerate + NADP <=> (R)-3-Hydroxy-3-methyl-2-oxopentanoate + NADPH + H+  (cytosol)
   Genes: WP_021652932.1

5. 3-Isopropylmalate:NAD+ oxidoreductase, EC 1.1.1.85
   NAD + 3-Isopropylmalate <=> 2-isopropyl-3-oxosuccinate + NADH + H+  (cytosol)
   Genes: WP_044961505.1

6. 2-Oxo-4-methyl-3-carboxypentanoate decarboxylation
   H+ + 2-isopropyl-3-oxosuccinate => CO2 + 4MOP  (cytosol)

7. (R)-2,3-Dihydroxy-3-methylpentanoate hydro-lyase, EC 4.2.1.9
   2,3-Dihydroxy-3-methylvalerate => H2O + 3MOP  (cytosol)
   Genes: WP_021651413.1 or WP_044961044.1 or WP_021650088.1

8. (2R,3S)-3-methylmalate:NAD+ oxidoreductase, EC 1.1.1.85
   NADH + CO2 + 2-Oxobutyrate <=> D-erythro-3-Methylmalate + NAD  (cytosol)
   Genes: WP_044961505.1

9. (R)-2,3-Dihydroxy-3-methylbutanoate:NADP+ oxidoreductase (isomerizing), EC 1.1.1.86
   NADP + 2,3-Dihydroxy-isovalerate <=> 2-Oxo-3-hydroxyisovalerate + NADPH + H+  (cytosol)
   Genes: WP_021652932.1

10. pyruvate:2-oxobutanoate acetaldehydetransferase (decarboxylating), EC 2.2.1.6
   Pyruvate + H+ + 2-Oxobutyrate => 2-Aceto-2-hydroxybutanoate + CO2  (cytosol)
   Genes: WP_015527148.1 or WP_044962117.1 or WP_021652933.1 or WP_015526065.1